4_Group3_ENRICHMENT (AuReMe/MeneVal): L-idonate degradation
Organism: an organism or community that the file does not name
3 reactions and 4 genes.
The model file names no subsystems; reactions are grouped by the subsystem or pathway that their identifiers have in BiGG, VMH, KEGG or MetaCyc, so a group may be only a fragment of its pathway.

reaction | equation | compartment | EC | gene rule | PMID
1.1.1.264-RXN: L-idonate 5-dehydrogenase | L-idonate + NAD(P)+ ⇌ 5-dehydro-D-gluconate + NAD(P)H + H+ | cytosol | - | c5368 | -
GLUCONATE-5-DEHYDROGENASE-RXN: Gluconate 5-dehydrogenase | NAD(P)+ + D-gluconate ⇌ 5-dehydro-D-gluconate + NAD(P)H + H+ | cytosol | - | (c5367 and c0321) or (c3332) | -
L-IDONATE-2-DEHYDROGENASE-RXN: L-idonate 2-dehydrogenase | L-idonate + NADP+ → NADPH + 5-dehydro-D-gluconate + H+ | cytosol | - | c5368 | -

Genes: c5368, c5367, c0321, c3332